One subsystem of GCA_000026225.1 (dienerlab/2026_strain_course), a genome-scale metabolic model of an organism or community that the file does not name: 89 reactions and 19 genes.

reaction | equation | compartment | EC | gene rule | PMID
L-Leucine:2-oxoglutarate aminotransferase | 2-Oxoglutarate + L-Leucine ⇌ L-Glutamate + 4MOP | cytosol | 2.6.1.6, 2.6.1.42 | CU928158_2_3543 or CU928158_2_3919 or CU928158_2_997 | -
L-Valine:2-oxoglutarate aminotransferase | 2-Oxoglutarate + L-Valine ⇌ L-Glutamate + 3-Methyl-2-oxobutanoate | cytosol | 2.6.1.6, 2.6.1.42 | CU928158_2_3543 or CU928158_2_3919 or CU928158_2_997 | -
L-Isoleucine:2-oxoglutarate aminotransferase | 2-Oxoglutarate + L-Isoleucine ⇌ L-Glutamate + 3MOP | cytosol | 2.6.1.6, 2.6.1.42 | CU928158_2_3543 or CU928158_2_3919 or CU928158_2_997 | -
(S)-3-methyl-2-oxopentanoate:NAD+ 2-oxidoreductase (CoA-methylbutanoylating) | NAD + CoA + 3MOP → CO2 + NADH + 2-Methylbutyryl-CoA | cytosol | 1.2.1.25 | CU928158_2_2268 or CU928158_2_3922 | -
3-methyl-2-oxobutanoate:NAD+ oxidoreductase (CoA-mehtylpropanoylating) | NAD + CoA + 3-Methyl-2-oxobutanoate → CO2 + NADH + Isobutyryl-CoA | cytosol | 1.2.1.25 | CU928158_2_2268 or CU928158_2_3922 | -
4-methyl-2-oxopentanoate:NAD+ oxidoreductase (CoA-mehtylpropanoylating) | NAD + CoA + 4MOP → CO2 + NADH + Isovaleryl-CoA | cytosol | 1.2.1.25 | CU928158_2_2268 or CU928158_2_3922 | -
Dodecanoyl-[acyl-carrier protein]:malonyl-CoA C-acyltransferase(decarboxylating, oxoacyl- and enoyl-reducing) | H+ + NADH + (2E)-Dodecenoyl-[acp] → NAD + Dodecanoyl-ACP | cytosol | 1.3.1.9 | CU928158_2_1190 or CU928158_2_1570 or CU928158_2_42 | -
dodecanoyl-[acyl-carrier-protein]:malonyl-[acyl-carrier-protein] C-acyltransferase (decarboxylating) | H+ + Dodecanoyl-ACP + Malonyl-acyl-carrierprotein- → CO2 + 3-oxotetradecanoyl-acp + ACP | cytosol | 2.3.1.179, 2.3.1.41 | CU928158_2_1190 or CU928158_2_1733 or CU928158_2_1737 or CU928158_2_3296 or CU928158_2_42 or CU928158_2_777 | -
(3R)-3-Hydroxytetradecanoyl-[acyl-carrier-protein]:NADP+ oxidoreductase | NADP + HMA ⇌ H+ + NADPH + 3-oxotetradecanoyl-acp | cytosol | 1.1.1.100 | CU928158_2_1190 or CU928158_2_1735 or CU928158_2_3295 or CU928158_2_42 | -
Dodecanoyl-[acyl-carrier-protein] hydrolase | H2O + Dodecanoyl-ACP → H+ + ACP + ddca | cytosol | 3.1.2.14 | CU928158_2_3272 or CU928158_2_492 or CU928158_2_505 | -
(3R)-3-Hydroxybutanoyl-[acyl-carrier-protein] hydro-lyase | (R)-3-Hydroxybutanoyl-[acyl-carrier protein] → H2O + But-2-enoyl-[acyl-carrier protein] | cytosol | 4.2.1.59 | CU928158_2_1016 or CU928158_2_195 | -
Butyryl-[acyl-carrier protein]:malonyl-CoA C-acyltransferase(decarboxylating, oxoacyl- and enoyl-reducing) | H+ + NADH + But-2-enoyl-[acyl-carrier protein] → NAD + Butyryl-ACP | cytosol | 1.3.1.9 | CU928158_2_1190 or CU928158_2_1570 or CU928158_2_42 | -
butyryl-[acyl-carrier protein]:malonyl-[acyl-carrier-protein] C-acyltransferase (decarboxylating) | H+ + Butyryl-ACP + Malonyl-acyl-carrierprotein- → CO2 + 3-Oxohexanoyl-[acp] + ACP | cytosol | 2.3.1.179, 2.3.1.41 | CU928158_2_1190 or CU928158_2_1733 or CU928158_2_1737 or CU928158_2_3296 or CU928158_2_42 or CU928158_2_777 | -
(3R)-3-Hydroxyhexanoyl-[acyl-carrier-protein]:NADP+ oxidoreductase | NADP + D-3-Hydroxyhexanoyl-[acp] ⇌ H+ + NADPH + 3-Oxohexanoyl-[acp] | cytosol | 1.1.1.100 | CU928158_2_1190 or CU928158_2_1735 or CU928158_2_3295 or CU928158_2_42 | -
Butyryl-[acyl-carrier protein]:malonyl-CoA C-acyltransferase(decarboxylating, oxoacyl- and enoyl-reducing and thioester-hydrolysing) | H+ + NADPH + But-2-enoyl-[acyl-carrier protein] → NADP + Butyryl-ACP | cytosol | 1.3.1.10, 1.3.1.104, 1.3.1.39 | CU928158_2_1570 | -
3-hydroxyacyl-[acyl-carrier-protein] dehydratase (n-C4:0) | (R)-3-Hydroxyacyl-[acyl-carrier protein] ⇌ H2O + But-2-enoyl-[acyl-carrier protein] | cytosol | 4.2.1.59 | CU928158_2_1016 or CU928158_2_195 | -
(3R)-3-Hydroxybutanoyl-[acyl-carrier-protein] hydro-lyase | D-3-Hydroxyhexanoyl-[acp] ⇌ H2O + (2E)-Hexenoyl-[acp] | cytosol | 4.2.1.59 | CU928158_2_1016 or CU928158_2_1190 or CU928158_2_195 or CU928158_2_42 | -
Hexanoyl-[acyl-carrier protein]:malonyl-CoA C-acyltransferase(decarboxylating, oxoacyl- and enoyl-reducing) | H+ + NADH + (2E)-Hexenoyl-[acp] → NAD + Hexanoyl-ACP | cytosol | 1.3.1.9 | CU928158_2_1190 or CU928158_2_1570 or CU928158_2_42 | -
hexanoyl-[acyl-carrier protein]:malonyl-[acyl-carrier-protein] C-acyltransferase (decarboxylating) | H+ + Hexanoyl-ACP + Malonyl-acyl-carrierprotein- → CO2 + 3-oxooctanoyl-acp + ACP | cytosol | 2.3.1.179, 2.3.1.41 | CU928158_2_1190 or CU928158_2_1733 or CU928158_2_1737 or CU928158_2_3296 or CU928158_2_42 or CU928158_2_777 | -
(3R)-3-Hydroxyoctanoyl-[acyl-carrier-protein]:NADP+ oxidoreductase | NADP + (R)-3-Hydroxyoctanoyl-[acyl-carrier protein] ⇌ H+ + NADPH + 3-oxooctanoyl-acp | cytosol | 1.1.1.100 | CU928158_2_1190 or CU928158_2_1735 or CU928158_2_3295 or CU928158_2_42 | -
Hexanoyl-[acyl-carrier protein]:oxoacyl- and enoyl-reducing and thioester-hydrolysing) | H+ + NADPH + (2E)-Hexenoyl-[acp] → NADP + Hexanoyl-ACP | cytosol | 1.3.1.10, 1.3.1.104, 1.3.1.39 | CU928158_2_1190 or CU928158_2_1570 or CU928158_2_42 | -
(3R)-3-Hydroxypalmitoyl-[acyl-carrier-protein] hydro-lyase | R-3-hydroxypalmitoyl-acyl-carrierprotein- ⇌ H2O + (2E)-Hexadecenoyl-[acp] | cytosol | 4.2.1.59 | CU928158_2_1016 or CU928158_2_1190 or CU928158_2_195 or CU928158_2_42 | -
Hexadecanoyl-[acyl-carrier protein]:malonyl-CoA C-acyltransferase(decarboxylating, oxoacyl- and enoyl-reducing) | H+ + NADH + (2E)-Hexadecenoyl-[acp] → NAD + hexadecanoyl-acp | cytosol | 1.3.1.9 | CU928158_2_1190 or CU928158_2_1570 or CU928158_2_42 | -
Hexadecanoyl-[acyl-carrier protein:malonyl-CoA C-acyltransferase(decarboxylating, oxoacyl- and enoyl-reducing and thioester-hydrolysing) | H+ + NADPH + (2E)-Hexadecenoyl-[acp] → NADP + hexadecanoyl-acp | cytosol | 1.3.1.10, 1.3.1.104, 1.3.1.39 | CU928158_2_1190 or CU928158_2_1570 or CU928158_2_42 | -
trans hexadecenoyl-[acp] reductase | H+ + NADH + (2E)-Hexadecenoyl-[acp] → NAD + Palmitoyl-ACP | cytosol | 1.3.1.9 | CU928158_2_1570 | -
trans hexadecenoyl-[acp] reductase (NADPH, B-specific) | H+ + NADPH + (2E)-Hexadecenoyl-[acp] ⇌ NADP + Palmitoyl-ACP | cytosol | 1.3.1.10, 1.3.1.104, 1.3.1.39 | CU928158_2_1570 | -
(3R)-3-Hydroxybutanoyl-[acyl-carrier-protein] hydro-lyase | (R)-3-Hydroxyoctanoyl-[acyl-carrier protein] → H2O + (2E)-Octenoyl-[acp] | cytosol | 4.2.1.59 | CU928158_2_1016 or CU928158_2_1190 or CU928158_2_195 or CU928158_2_42 | -
Octanoyl-[acyl-carrier protein]:malonyl-CoA C-acyltransferase(decarboxylating, oxoacyl- and enoyl-reducing) | H+ + NADH + (2E)-Octenoyl-[acp] → NAD + Octanoyl-ACP | cytosol | 1.3.1.9 | CU928158_2_1190 or CU928158_2_1570 or CU928158_2_42 | -
Octanoyl-[acyl-carrier protein]:malonyl-[acyl-carrier-protein] C-acyltransferase (decarboxylating) | H+ + Octanoyl-ACP + Malonyl-acyl-carrierprotein- → CO2 + 3-oxodecanoyl-acp + ACP | cytosol | 2.3.1.179, 2.3.1.41 | CU928158_2_1190 or CU928158_2_1733 or CU928158_2_1737 or CU928158_2_3296 or CU928158_2_42 or CU928158_2_777 | -
(3R)-3-Hydroxydecanoyl-[acyl-carrier-protein]:NADP+ oxidoreductase | H+ + NADPH + 3-oxodecanoyl-acp → NADP + (R)-3-Hydroxydecanoyl-[acyl-carrier protein] | cytosol | 1.1.1.100 | CU928158_2_1190 or CU928158_2_1735 or CU928158_2_3295 or CU928158_2_42 | -
(3R)-3-Hydroxybutanoyl-[acyl-carrier-protein] hydro-lyase | (R)-3-Hydroxydecanoyl-[acyl-carrier protein] ⇌ H2O + (2E)-Decenoyl-[acp] | cytosol | 4.2.1.59 | CU928158_2_1016 or CU928158_2_1190 or CU928158_2_195 or CU928158_2_42 | -
Decanoyl-[acyl-carrier protein]:malonyl-CoA C-acyltransferase(decarboxylating, oxoacyl- and enoyl-reducing) | H+ + NADH + (2E)-Decenoyl-[acp] → NAD + Decanoyl-ACP | cytosol | 1.3.1.9 | CU928158_2_1190 or CU928158_2_1570 or CU928158_2_42 | -
Decanoyl-[acyl-carrier protein]:malonyl-[acyl-carrier-protein] C-acyltransferase (decarboxylating) | H+ + Decanoyl-ACP + Malonyl-acyl-carrierprotein- → CO2 + 3-oxododecanoyl-acp + ACP | cytosol | 2.3.1.179, 2.3.1.41 | CU928158_2_1190 or CU928158_2_1733 or CU928158_2_1737 or CU928158_2_3296 or CU928158_2_42 or CU928158_2_777 | -
(3R)-3-Hydroxydodecanoyl-[acyl-carrier-protein]:NADP+ oxidoreductase | NADP + D-3-Hydroxydodecanoyl-[acp] ⇌ H+ + NADPH + 3-oxododecanoyl-acp | cytosol | 1.1.1.100 | CU928158_2_1190 or CU928158_2_1735 or CU928158_2_3295 or CU928158_2_42 | -
fatty-acyl-ACP hydrolase | H2O + Decanoyl-ACP → H+ + ACP + Decanoate | cytosol | 3.1.2.14 | CU928158_2_505 | -
Decanoyl-[acyl-carrier protein]:malonyl-CoA C-acyltransferase(decarboxylating, oxoacyl- and enoyl-reducing and thioester-hydrolysing) | H+ + NADPH + (2E)-Decenoyl-[acp] → NADP + Decanoyl-ACP | cytosol | 1.3.1.10, 1.3.1.104, 1.3.1.39 | CU928158_2_1190 or CU928158_2_1570 or CU928158_2_42 | -
fatty-acyl-ACP hydrolase | H2O + Octanoyl-ACP → H+ + ACP + octanoate | cytosol | 3.1.2.14 | CU928158_2_505 | -
Octanoyl-[acyl-carrier protein]:malonyl-CoA C-acyltransferase(decarboxylating, oxoacyl- and enoyl-reducing and thioester-hydrolysing) | H+ + NADPH + (2E)-Octenoyl-[acp] → NADP + Octanoyl-ACP | cytosol | 1.3.1.10, 1.3.1.104, 1.3.1.39 | CU928158_2_1190 or CU928158_2_1570 or CU928158_2_42 | -
(3R)-3-Hydroxypalmitoyl-[acyl-carrier-protein] hydro-lyase | HMA ⇌ H2O + (2E)-Tetradecenoyl-[acp] | cytosol | 4.2.1.59 | CU928158_2_1016 or CU928158_2_1190 or CU928158_2_195 or CU928158_2_42 | -
Tetradecanoyl-[acyl-carrier protein]:malonyl-CoA C-acyltransferase(decarboxylating, oxoacyl- and enoyl-reducing) | H+ + NADH + (2E)-Tetradecenoyl-[acp] → NAD + Myristoyl-ACP | cytosol | 1.3.1.9 | CU928158_2_1190 or CU928158_2_1570 or CU928158_2_42 | -
Tetradecanoyl-[acyl-carrier protein]:malonyl-[acyl-carrier-protein] C-acyltransferase (decarboxylating) | H+ + Myristoyl-ACP + Malonyl-acyl-carrierprotein- → CO2 + 3-oxohexadecanoyl-acp + ACP | cytosol | 2.3.1.179, 2.3.1.41 | CU928158_2_1190 or CU928158_2_1733 or CU928158_2_1737 or CU928158_2_3296 or CU928158_2_42 or CU928158_2_777 | -
(3R)-3-Hydroxypalmitoyl-[acyl-carrier-protein]:NADP+ oxidoreductase | NADP + R-3-hydroxypalmitoyl-acyl-carrierprotein- ⇌ H+ + NADPH + 3-oxohexadecanoyl-acp | cytosol | 1.1.1.100 | CU928158_2_1190 or CU928158_2_1735 or CU928158_2_3295 or CU928158_2_42 | -
fatty-acyl-ACP hydrolase | H2O + Myristoyl-ACP → H+ + ACP + Myristic acid | cytosol | 3.1.2.14 | CU928158_2_505 | -
Tetradecanoyl-[acyl-carrier protein]:malonyl-CoA C-acyltransferase(decarboxylating, oxoacyl- and enoyl-reducing and thioester-hydrolysing) | H+ + NADPH + (2E)-Tetradecenoyl-[acp] → NADP + Myristoyl-ACP | cytosol | 1.3.1.10, 1.3.1.104, 1.3.1.39 | CU928158_2_1190 or CU928158_2_1570 or CU928158_2_42 | -
(3R)-3-Hydroxybutanoyl-[acyl-carrier protein]:NADP+ oxidoreductase | NADP + (R)-3-Hydroxybutanoyl-[acyl-carrier protein] ⇌ H+ + NADPH + Acetoacetyl-ACP | cytosol | 1.1.1.100 | CU928158_2_1190 or CU928158_2_1735 or CU928158_2_3295 or CU928158_2_42 | -
Acyl-[acyl-carrier-protein]:malonyl-[acyl-carrier-protein] C-acyltransferase (decarboxylating) | H+ + Malonyl-acyl-carrierprotein- + Acetyl-ACP → CO2 + Acetoacetyl-ACP + ACP | cytosol | 2.3.1.179, 2.3.1.41 | CU928158_2_1190 or CU928158_2_1733 or CU928158_2_1737 or CU928158_2_3296 or CU928158_2_42 or CU928158_2_777 | -
Dodecanoyl-[acyl-carrier protein]: malonyl-CoA C-acyltransferase(decarboxylating, oxoacyl- and enoyl-reducing and thioester-hydrolysing) | H+ + NADPH + (2E)-Dodecenoyl-[acp] → NADP + Dodecanoyl-ACP | cytosol | 1.3.1.10, 1.3.1.104, 1.3.1.39 | CU928158_2_1190 or CU928158_2_1570 or CU928158_2_42 | -
4-methyl-3-oxo-hexanoyl-ACP:NADP+ oxidoreductase | H+ + NADPH + 4-methyl-3-oxo-hexanoyl-ACP ⇌ NADP + 4-methyl-3-hydroxy-hexanoyl-ACP | cytosol | 1.1.1.100 | CU928158_2_1735 or CU928158_2_3295 | -
6-methyl-3-oxo-octanoyl-ACP:NADP+ oxidoreductase | H+ + NADPH + 6-methyl-3-oxo-octanoyl-ACP ⇌ NADP + 6-methyl-3-hydroxy-octanoyl-ACP | cytosol | 1.1.1.100 | CU928158_2_1735 or CU928158_2_3295 | -
8-methyl-3-oxo-decanoyl-ACP:NADP+ oxidoreductase | H+ + NADPH + 8-methyl-3-oxo-decanoyl-ACP ⇌ NADP + 8-methyl-3-hydroxy-decanoyl-ACP | cytosol | 1.1.1.100 | CU928158_2_1735 or CU928158_2_3295 | -
10-methyl-3-oxo-dodecanoyl-ACP:NADP+ oxidoreductase | H+ + NADPH + 10-methyl-3-oxo-dodecanoyl-ACP ⇌ NADP + 10-methyl-3-hydroxy-dodecanoyl-ACP | cytosol | 1.1.1.100 | CU928158_2_1735 or CU928158_2_3295 | -
12-methyl-3-oxo-tetra-decanoyl-ACP:NADP+ oxidoreductase | H+ + NADPH + 12-methyl-3-oxo-tetra-decanoyl-ACP ⇌ NADP + 12-methyl-3-hydroxy-tetra-decanoyl-ACP | cytosol | 1.1.1.100 | CU928158_2_1735 or CU928158_2_3295 | -
14-methyl-3-oxo-hexa-decanoyl-ACP:NADP+ oxidoreductase | H+ + NADPH + 14-methyl-3-oxo-hexa-decanoyl-ACP ⇌ NADP + 14-methyl-3-hydroxy-hexa-decanoyl-ACP | cytosol | 1.1.1.100 | CU928158_2_1735 or CU928158_2_3295 | -
5-methyl-3-oxo-hexanoyl-ACP:NADP+ oxidoreductase | H+ + NADPH + 5-methyl-3-oxo-hexanoyl-ACP ⇌ NADP + 5-methyl-3-hydroxy-hexanoyl-ACP | cytosol | 1.1.1.100 | CU928158_2_1735 or CU928158_2_3295 | -
7-methyl-3-oxo-octanoyl-ACP:NADP+ oxidoreductase | H+ + NADPH + 7-methyl-3-oxo-octanoyl-ACP ⇌ NADP + 7-methyl-3-hydroxy-octanoyl-ACP | cytosol | 1.1.1.100 | CU928158_2_1735 or CU928158_2_3295 | -
9-methyl-3-oxo-decanoyl-ACP:NADP+ oxidoreductase | H+ + NADPH + 9-methyl-3-oxo-decanoyl-ACP ⇌ NADP + 9-methyl-3-hydroxy-decanoyl-ACP | cytosol | 1.1.1.100 | CU928158_2_1735 or CU928158_2_3295 | -
11-methyl-3-oxo-dodecanoyl-ACP:NADP+ oxidoreductase | H+ + NADPH + 11-methyl-3-oxo-dodecanoyl-ACP ⇌ NADP + 11-methyl-3-hydroxy-dodecanoyl-ACP | cytosol | 1.1.1.100 | CU928158_2_1735 or CU928158_2_3295 | -
13-methyl-3-oxo-tetra-decanoyl-ACP:NADP+ oxidoreductase | H+ + NADPH + 13-methyl-3-oxo-tetra-decanoyl-ACP ⇌ NADP + 13-methyl-3-hydroxy-tetra-decanoyl-ACP | cytosol | 1.1.1.100 | CU928158_2_1735 or CU928158_2_3295 | -
15-methyl-3-oxo-hexa-decanoyl-ACP:NADP+ oxidoreductase | H+ + NADPH + 15-methyl-3-oxo-hexa-decanoyl-ACP ⇌ NADP + 15-methyl-3-hydroxy-hexa-decanoyl-ACP | cytosol | 1.1.1.100 | CU928158_2_1735 or CU928158_2_3295 | -
4-methyl-3-oxo-pentanoyl-ACP:NADP+ oxidoreductase | H+ + NADPH + 4-methyl-3-oxo-pentanoyl-ACP ⇌ NADP + 4-methyl-3-hydroxy-pentanoyl-ACP | cytosol | 1.1.1.100 | CU928158_2_1735 or CU928158_2_3295 | -
6-methyl-3-oxo-heptanoyl-ACP:NADP+ oxidoreductase | H+ + NADPH + 6-methyl-3-oxo-heptanoyl-ACP ⇌ NADP + 6-methyl-3-hydroxy-heptanoyl-ACP | cytosol | 1.1.1.100 | CU928158_2_1735 or CU928158_2_3295 | -
8-methyl-3-oxo-nonanoyl-ACP:NADP+ oxidoreductase | H+ + NADPH + 8-methyl-3-oxo-nonanoyl-ACP ⇌ NADP + 8-methyl-3-hydroxy-nonanoyl-ACP | cytosol | 1.1.1.100 | CU928158_2_1735 or CU928158_2_3295 | -
10-methyl-3-oxo-undecanoyl-ACP:NADP+ oxidoreductase | H+ + NADPH + 10-methyl-3-oxo-undecanoyl-ACP ⇌ NADP + 10-methyl-3-hydroxy-undecanoyl-ACP | cytosol | 1.1.1.100 | CU928158_2_1735 or CU928158_2_3295 | -
12-methyl-3-oxo-tridecanoyl-ACP:NADP+ oxidoreductase | H+ + NADPH + 12-methyl-3-oxo-tridecanoyl-ACP ⇌ NADP + 12-methyl-3-hydroxy-tridecanoyl-ACP | cytosol | 1.1.1.100 | CU928158_2_1735 or CU928158_2_3295 | -
14-methyl-3-oxo-pentadecanoyl-ACP:NADP+ oxidoreductase | H+ + NADPH + 14-methyl-3-oxo-pentadecanoyl-ACP ⇌ NADP + 14-methyl-3-hydroxy-pentadecanoyl-ACP | cytosol | 1.1.1.100 | CU928158_2_1735 or CU928158_2_3295 | -
3-Hydroxyoctodecanoyl-ACP:NADP+ oxidoreductase | H+ + NADPH + 3-Oxooctodecanoyl-ACP ⇌ NADP + 3-Hydroxyoctodecanoyl-ACP | cytosol | 1.1.1.100 | CU928158_2_1735 or CU928158_2_3295 | -
acyl-[acyl-carrier-protein]:NAD+ oxidoreductase | H+ + NADH + trans-2,3-Dehydroacyl-[acyl-carrier protein] → NAD + Acyl-[acyl-carrier protein] | cytosol | 1.3.1.9 | CU928158_2_1570 | -
Acyl-[acyl-carrier protein]:NADP+ oxidoreductase (A-specific) | H+ + NADPH + trans-2,3-Dehydroacyl-[acyl-carrier protein] → NADP + Acyl-[acyl-carrier protein] | cytosol | 1.3.1.10, 1.3.1.104, 1.3.1.39 | CU928158_2_1570 | -
(3R)-3-Hydroxypalmitoyl-[acyl-carrier protein] hydro-lyase | R-3-hydroxypalmitoyl-acyl-carrierprotein- ⇌ H2O + 2-Hexadecenoyl-[acyl-carrier protein] | cytosol | 4.2.1.59 | CU928158_2_1016 or CU928158_2_195 | -
rxn07579 | H+ + NADH + (2E)-Octadecenoyl-[acp] → NAD + Stearoyl-[acyl-carrier protein] | cytosol | 1.3.1.9 | CU928158_2_1570 | -
3-oxoacyl-[acyl-carrier-protein] reductase (n-C12:1) | H+ + NADPH + 3-oxo-cis-dodec-5-enoyl-[acyl-carrier protein] ⇌ NADP + (R)-3-hydroxy-cis-dodec-5-enoyl-[acyl-carrier protein] | cytosol | 1.1.1.100 | CU928158_2_1735 or CU928158_2_3295 | -
3-hydroxyacyl-[acyl-carrier-protein] dehydratase (n-C12:1) | (R)-3-hydroxy-cis-dodec-5-enoyl-[acyl-carrier protein] → H2O + trans-3-cis-5-dodecenoyl-[acyl-carrier protein] | cytosol | 4.2.1.59 | CU928158_2_1016 or CU928158_2_195 | -
enoyl-[acyl-carrier-protein] reductase (NADH) (n-C12:1) | H+ + NADH + trans-3-cis-5-dodecenoyl-[acyl-carrier protein] ⇌ NAD + cis-dodec-5-enoyl-[acyl-carrier protein] | cytosol | 1.3.1.9 | CU928158_2_1570 | -
enoyl-[acyl-carrier-protein] reductase (NADPH) (n-C12:1) | H+ + NADPH + trans-3-cis-5-dodecenoyl-[acyl-carrier protein] ⇌ NADP + cis-dodec-5-enoyl-[acyl-carrier protein] | cytosol | 1.3.1.10, 1.3.1.104, 1.3.1.39 | CU928158_2_1570 | -
3-oxoacyl-[acyl-carrier-protein] reductase (n-C14:1) | H+ + NADPH + 3-oxo-cis-myristol-7-eoyl-[acyl-carrier protein] ⇌ NADP + (R)-3-hydroxy-cis-myristol-7-eoyl-[acyl-carrier protein] | cytosol | 1.1.1.100 | CU928158_2_1735 or CU928158_2_3295 | -
3-hydroxyacyl-[acyl-carrier-protein] dehydratase (n-C14:1) | (R)-3-hydroxy-cis-myristol-7-eoyl-[acyl-carrier protein] → H2O + trans-3-cis-7-myristoleoyl-[acyl-carrier protein] | cytosol | 4.2.1.59 | CU928158_2_1016 or CU928158_2_195 | -
enoyl-[acyl-carrier-protein] reductase (NADH) (n-C14:1) | H+ + NADH + trans-3-cis-7-myristoleoyl-[acyl-carrier protein] ⇌ NAD + Tetradecenoyl-ACP | cytosol | 1.3.1.9 | CU928158_2_1570 | -
enoyl-[acyl-carrier-protein] reductase (NADPH) (n-C14:1) | H+ + NADPH + trans-3-cis-7-myristoleoyl-[acyl-carrier protein] ⇌ NADP + Tetradecenoyl-ACP | cytosol | 1.3.1.10, 1.3.1.104, 1.3.1.39 | CU928158_2_1570 | -
3-oxoacyl-[acyl-carrier-protein] reductase (n-C16:1) | H+ + NADPH + 3-oxo-cis-palm-9-eoyl-[acyl-carrier protein] ⇌ NADP + (R)-3-hydroxy-cis-palm-9-eoyl-[acyl-carrier protein] | cytosol | 1.1.1.100 | CU928158_2_1735 or CU928158_2_3295 | -
3-hydroxyacyl-[acyl-carrier-protein] dehydratase (n-C16:1) | (R)-3-hydroxy-cis-palm-9-eoyl-[acyl-carrier protein] → H2O + trans-3-cis-9-palmitoleoyl-[acyl-carrier protein] | cytosol | 4.2.1.59 | CU928158_2_1016 or CU928158_2_195 | -
enoyl-[acyl-carrier-protein] reductase (NADH) (n-C16:1) | H+ + NADH + trans-3-cis-9-palmitoleoyl-[acyl-carrier protein] ⇌ NAD + Hexadecenoyl-ACP | cytosol | 1.3.1.9 | CU928158_2_1570 | -
enoyl-[acyl-carrier-protein] reductase (NADPH) (n-C16:1) | H+ + NADPH + trans-3-cis-9-palmitoleoyl-[acyl-carrier protein] ⇌ NADP + Hexadecenoyl-ACP | cytosol | 1.3.1.10, 1.3.1.104, 1.3.1.39 | CU928158_2_1570 | -
3-oxoacyl-[acyl-carrier-protein] reductase (n-C18:0) | H+ + NADPH + 3-Oxooctadecanoyl-[acyl-carrier protein] ⇌ NADP + R-3-Hydroxyoctadecanoyl-acyl-carrierprotein- | cytosol | 1.1.1.100 | CU928158_2_1735 or CU928158_2_3295 | -
3-hydroxyacyl-[acyl-carrier-protein] dehydratase (n-C18:0) | R-3-Hydroxyoctadecanoyl-acyl-carrierprotein- → H2O + trans-octadec-2-enoyl-[acyl-carrier protein] | cytosol | 4.2.1.59 | CU928158_2_1016 or CU928158_2_195 | -
3-oxoacyl-[acyl-carrier-protein] reductase (n-C18:1) | H+ + NADPH + 3-oxo-cis-vacc-11-enoyl-[acyl-carrier protein] ⇌ NADP + (R)-3-hydroxy-cis-vacc-11-enoyl-[acyl-carrier protein] | cytosol | 1.1.1.100 | CU928158_2_1735 or CU928158_2_3295 | -
3-hydroxyacyl-[acyl-carrier-protein] dehydratase (n-C18:1) | (R)-3-hydroxy-cis-vacc-11-enoyl-[acyl-carrier protein] → H2O + trans-3-cis-11-vacceoyl-[acyl-carrier protein] | cytosol | 4.2.1.59 | CU928158_2_1016 or CU928158_2_195 | -
enoyl-[acyl-carrier-protein] reductase (NADH) (n-C18:1) | H+ + NADH + trans-3-cis-11-vacceoyl-[acyl-carrier protein] ⇌ NAD + Octadecenoyl-ACP | cytosol | 1.3.1.9 | CU928158_2_1570 | -
enoyl-[acyl-carrier-protein] reductase (NADPH) (n-C18:1) | H+ + NADPH + trans-3-cis-11-vacceoyl-[acyl-carrier protein] ⇌ NADP + Octadecenoyl-ACP | cytosol | 1.3.1.10, 1.3.1.104, 1.3.1.39 | CU928158_2_1570 | -
fatty-acyl-ACP hydrolase | H2O + Octadecanoyl-ACP → H+ + ACP + ocdca | cytosol | 3.1.2.14 | CU928158_2_505 | -

Subsystem: odd iso-branched-chain fatty acid biosynthesis